superpathway of chorismate metabolism in Lactiplantibacillus plantarum
Subsystem of Lactobacillus plantarum strain Nizo3894 (Tjmoutinho/Lactobacillus), a genome-scale metabolic model of Lactiplantibacillus plantarum. It holds 3 reactions and 2 genes.
The model file names no subsystems; reactions are grouped by the subsystem or pathway that their identifiers have in BiGG, VMH, KEGG or MetaCyc, so a group may be only a fragment of its pathway.

reaction | equation | compartment | EC | gene rule | PMID
rxn00299_c: GTP 7,8-8,9-dihydrolase | H2O + GTP => Formate + H+ + 7,8-Dihydroneopterin 3'-triphosphate | cytosol | 3.5.4.16 | 1590_._223_._peg_._3130 or 1590_._223_._peg_._2849 | -
rxn08333_c: 1,4-dihydroxy-2-naphthoate octaprenyltransferase | 1-4-Dihydroxy-2-naphthoate + Farnesylfarnesylgeraniol => CO2 + PPi + 2-Demethylmenaquinol 8 | cytosol | 2.5.1.74 | - | -
rxn08130_c: S-adenosylmethione:2-demthylmenaquinole methyltransferase (menaquinone 8) | S-Adenosyl-L-methionine + 2-Demethylmenaquinol 8 => S-Adenosyl-homocysteine + H+ + Menaquinol 8 | cytosol | 2.1.1.163 | - | -

Genes: 1590_._223_._peg_._3130, 1590_._223_._peg_._2849